B_producta (DriesClose/Validation-PaRMMoSaHN): ethanol degradation I
Organism: an organism or community that the file does not name
17 reactions and 8 genes.

1. Ethanol:NAD+ oxidoreductase (rxn00543_c0), EC 1.1.1.1
   NAD + Ethanol <=> H+ + NADH + Acetaldehyde  (cytosol)
   Genes: OCPOBL_15640
   KEGG R00754; MetaNetX MNXR95725

2. Glycerol:NAD+ oxidoreductase (rxn00763_c0), EC 1.1.1.1
   NAD + Glycerol <=> H+ + NADH + D-Glyceraldehyde  (cytosol)
   Genes: OCPOBL_05505 or OCPOBL_15640 or OCPOBL_23490
   KEGG R01036; MetaNetX MNXR95709

3. Retinol:NAD+ oxidoreductase (rxn01530_c0), EC 1.1.1.1
   NAD + Retinol <=> H+ + NADH + Retinal  (cytosol)
   Genes: OCPOBL_15640
   KEGG R02124; MetaNetX MNXR103439

4. Propane-1,3-diol:NAD+ 1-oxidoreductase (rxn01710_c0), EC 1.1.1.1
   H+ + NADH + Propanal <=> NAD + Optal  (cytosol)
   Genes: OCPOBL_06500 or OCPOBL_08295 or OCPOBL_14770 or OCPOBL_15640 or OCPOBL_18875 or OCPOBL_27465
   KEGG R02377; MetaNetX MNXR95727

5. Phenylethylalcohol:NAD+ oxidoreductase (rxn01902_c0), EC 1.1.1.1
   NAD + 2-phenylethanol <=> H+ + NADH + alpha-Tolualdehyde  (cytosol)
   Genes: OCPOBL_15640
   KEGG R02611; MetaNetX MNXR95722

6. 4-Hydroxyphenylethanol:NAD+ oxidoreductase (rxn02996_c0), EC 1.1.1.1
   NAD + Tyrosol <=> H+ + NADH + 4-Hydroxyphenylacetaldehyde  (cytosol)
   Genes: OCPOBL_15640
   KEGG R04304; MetaNetX MNXR108795

7. rxn03282 (rxn03282_c0), EC 1.1.1.1
   NAD + 5beta-Cholestane-3alpha,7alpha,26-triol <=> H+ + NADH + 3alpha,7alpha-Dihydroxy-5beta-cholestan-26-al  (cytosol)
   Genes: OCPOBL_15640
   KEGG R04805; MetaNetX MNXR109129

8. 3,4-Dihydroxyphenylethyleneglycol:NAD+ oxidoreductase (rxn03333_c0), EC 1.1.1.1
   NAD + 3,4-Dihydroxyphenylethyleneglycol <=> H+ + NADH + 3,4-Dihydroxymandelaldehyde  (cytosol)
   Genes: OCPOBL_15640
   KEGG R04880; MetaNetX MNXR94833

9. 3-Methylbutanol:NAD(P) oxidoreductase (rxn03955_c0), EC 1.1.1.1
   NAD + Isoamyl alcohol <=> H+ + NADH + 3-Methylbutanal  (cytosol)
   Genes: OCPOBL_15640
   MetaNetX MNXR95720

10. 1-hydroxymethylnaphthalene:NAD+ oxidoreductase (rxn04726_c0), EC 1.1.1.1
   NAD + 1-Naphthalenemethanol <=> H+ + NADH + 1-Naphthaldehyde  (cytosol)
   Genes: OCPOBL_15640
   KEGG R06917; MetaNetX MNXR110642

11. (2-naphthyl)methanol:NAD+ oxidoreductase (rxn04736_c0), EC 1.1.1.1
   NAD + (2-Naphthyl)methanol <=> H+ + NADH + 2-Naphthaldehyde  (cytosol)
   Genes: OCPOBL_15640
   KEGG R06927; MetaNetX MNXR110652

12. Trichloroethanol:NAD+ oxidoreductase (rxn04908_c0), EC 1.1.1.1
   H+ + NADH + Chloral hydrate => H2O + NAD + Trichloroethanol  (cytosol)
   Genes: OCPOBL_15640
   KEGG R07105; MetaNetX MNXR110813

13. alcophosphamide:NAD+ oxidoreductase (rxn11809_c0), EC 1.1.1.1
   H+ + NADH + Aldophosphamide <=> NAD + Alcophosphamide  (cytosol)
   Genes: OCPOBL_15640
   KEGG R08281; MetaNetX MNXR111836

14. 2-phenyl-1,3-propanediol monocarbamate:NAD+ oxidoreductase (rxn11834_c0), EC 1.1.1.1
   NAD + 2-Phenyl-1,3-propanediol monocarbamate <=> H+ + NADH + 3-Carbamoyl-2-phenylpropionaldehyde  (cytosol)
   Genes: OCPOBL_15640
   KEGG R08306; MetaNetX MNXR111858

15. 4-hydroxy-5-phenyltetrahydro-1,3-oxazin-2-one:NAD+ oxidoreductase (rxn11838_c0), EC 1.1.1.1
   NAD + 4-Hydroxy-5-phenyltetrahydro-1,3-oxazin-2-one <=> H+ + NADH + 5-Phenyl-1,3-oxazinane-2,4-dione  (cytosol)
   Genes: OCPOBL_15640
   KEGG R08310; MetaNetX MNXR111862

16. trans-3-Chloro-2-propene-1-ol:NAD+ oxidoreductase (rxn14054_c0), EC 1.1.1.1
   NAD + trans-3-Chloro-2-propene-1-ol <=> H+ + NADH + 3-Chloroallyl aldehyde  (cytosol)
   Genes: OCPOBL_15640
   KEGG R05233; MetaNetX MNXR109409

17. cis-3-Chloro-2-propene-1-ol:NAD+ oxidoreductase (rxn14089_c0), EC 1.1.1.1
   NAD + cis-3-Chloro-2-propene-1-ol <=> H+ + NADH + cis-3-Chloroallyl aldehyde  (cytosol)
   Genes: OCPOBL_15640
   KEGG R05234; MetaNetX MNXR109410